One subsystem of EMBL GEMs Comamonas aquatica CJG, a genome-scale metabolic model of Comamonas aquatica CJG: 21 reactions and 22 genes.
The model file names no subsystems; reactions are grouped by the subsystem or pathway that their identifiers have in BiGG, VMH, KEGG or MetaCyc, so a group may be only a fragment of its pathway.

- Ethanol + NADP+ <=> Acetaldehyde + H+ + NADPH in the cytosol. Alcohol dehydrogenase (ethanol, NADP) (EC 1.1.1.1, 1.1.1.184, 1.1.1.2), encoded by WP_045265721.1 or WP_045266202.1.
- D-Glycerate 2-phosphate <=> H2O + Phosphoenolpyruvate in the cytosol. Enolase (EC 4.2.1.11), encoded by WP_042415378.1.
- ADP + H+ + Phosphoenolpyruvate => ATP + Pyruvate in the cytosol. Pyruvate kinase (EC 2.7.1.40), encoded by fabF [WP_045267326_1] or WP_045267638.1.
- L-Lactate + NAD+ <=> H+ + NADH + Pyruvate in the cytosol. L-lactate dehydrogenase (EC 1.1.1.27), encoded by WP_045265742.1.
- CoA + NAD+ + Pyruvate => Acetyl-CoA + CO2 + NADH in the cytosol. Pyruvate dehydrogenase (EC 2.3.1.12), encoded by (WP_045266834.1 and WP_045266835.1 and WP_045266836.1) or (WP_045266835.1 and WP_045266836.1 and WP_045266846.1).
- ATP + H2O + Pyruvate => AMP + 2 H+ + Phosphoenolpyruvate + Phosphate in the cytosol. Phosphoenolpyruvate synthase (EC 2.7.9.2), encoded by WP_045266398.1.
- Beta D glucose 6 phosphate <=> D-Fructose 6-phosphate in the cytosol. Glucose 6 phosphate isomerase (EC 5.3.1.9), encoded by WP_045266051.1.
- D-Fructose 6-phosphate <=> Dihydroxyacetone + Glyceraldehyde 3-phosphate in the cytosol. Fructose 6-phosphate aldolase (EC 4.1.2), no gene assigned.
- D-Fructose 1,6-bisphosphate <=> Dihydroxyacetone phosphate + Glyceraldehyde 3-phosphate in the cytosol. Fructose-bisphosphate aldolase (EC 4.1.2.13), encoded by fba [WP_042415891_1].
- Dihydroxyacetone phosphate <=> Glyceraldehyde 3-phosphate in the cytosol. Triose-phosphate isomerase (EC 5.3.1.1), encoded by WP_045267272.1.
- Glyceraldehyde 3-phosphate + NAD+ + Phosphate <=> 3-Phospho-D-glyceroyl phosphate + H+ + NADH in the cytosol. Glyceraldehyde-3-phosphate dehydrogenase (EC 1.2.1.59), encoded by WP_042415907.1.
- 3-Phospho-D-glycerate + ATP <=> 3-Phospho-D-glyceroyl phosphate + ADP in the cytosol. Phosphoglycerate kinase (EC 2.7.2.3), encoded by WP_045265836.1.
- ATP + D-Fructose 6-phosphate => ADP + D-Fructose 1,6-bisphosphate + H+ in the cytosol. Phosphofructokinase (EC 2.7.1.11), encoded by WP_045267316.1.
- D-Fructose 1,6-bisphosphate + H2O => D-Fructose 6-phosphate + Phosphate in the cytosol. Fructose-bisphosphatase (EC 3.1.3.11), encoded by WP_043386863.1.
- D-Glucose 6-phosphate <=> D-Fructose 6-phosphate in the cytosol. Glucose-6-phosphate isomerase (EC 5.3.1.9), encoded by WP_045266051.1.
- ATP + D-Glucose => ADP + D-Glucose 6-phosphate + H+ in the cytosol. Hexokinase (D-glucose:ATP) (EC 2.7.1.2), no gene assigned.
- GTP + Oxaloacetate => CO2 + GDP + Phosphoenolpyruvate in the cytosol. PEPCK re (EC 4.1.1.32), encoded by WP_043378271.1.
- D-Glycerate 2-phosphate <=> 3-Phospho-D-glycerate in the cytosol. Phosphoglycerate mutase (EC 5.4.2.12), encoded by WP_045266312.1 or WP_045267303.1.
- Glycogen + Phosphate => D-Glucose 1-phosphate in the cytosol. Glycogen phosphorylase, no gene assigned.
- ATP + D-Glucose 1-phosphate + H+ => ADPglucose + Diphosphate in the cytosol. Glucose-1-phosphate adenylyltransferase (EC 2.7.7.27), encoded by WP_045267150.1.
- ADPglucose => ADP + Glycogen + H+ in the cytosol. Glycogen synthase (ADPGlc) (EC 2.4.1.21), no gene assigned.

Subsystem: Glycolysis / Gluconeogenesis